One subsystem of Model Exported from COBRA Toolbox (emilpaulitz/PCM), a genome-scale metabolic model of an organism or community that the file does not name: 3 reactions and 3 genes.

1. L-cysteinylglycine dipeptidase, EC 3.4.11.1, 3.4.11.2, 3.4.11.23, 3.4.13.-
   H2O, water + Cys-Gly → Glycine + Cysteine  (chloroplast)
   Genes: At4g30910 or At4g30920
   Note: Imported from aragem model, gpr from Uniprot

2. gamma-L-glutamyl-L-cysteine:glycine ligase (ADP-forming), EC 6.3.2.3
   Adenosine 5-triphosphate + Glycine + gamma-L-Glutamyl-L-cysteine → Adenosine 5-diphosphate + Orthophosphate + Glutathione + 2 H+, proton  (chloroplast)
   Genes: At5g27380
   Note: Imported from aragem model, gpr from Uniprot

3. L-glutamate:L-cysteine gamma-ligase (ADP-forming), EC 6.3.2.2
   Adenosine 5-triphosphate + Glutamate + Cysteine → Adenosine 5-diphosphate + Orthophosphate + gamma-L-Glutamyl-L-cysteine  (chloroplast)

Subsystem: MetaCyc:gamma-glutamyl cycle (plant pathway)